A KEGG organism pathway
Organism: Cycloclasticus sp. PY97N (Prokaryotes > Bacteria > other Gammaproteobacteria > Cycloclasticus)
The steps and any description are KEGG's general ones. This genome's genes are matched to them by orthology.
Only part of this genome's gene assignments is listed here.

[Reactions]
* Acetoacetyl-CoA => Acetyl-CoA. 2 Acetyl-CoA <=> CoA + Acetoacetyl-CoA (R00238, EC 2.3.1.9). Catalysed by acetyl-CoA C-acetyltransferase: CPC19_06440, CPC19_10990.
* Enzyme N6-(dihydrolipoyl)lysine => Enzyme N6-(lipoyl)lysine. Enzyme N6-(dihydrolipoyl)lysine + NAD+ <=> Enzyme N6-(lipoyl)lysine + NADH + H+ (R07618, EC 1.8.1.4). Catalysed by dihydrolipoyl dehydrogenase: lpdA (CPC19_03295), lpdA (CPC19_05700).
* D-Lysine <=> 6-Amino-2-oxohexanoate. D-Lysine + 2-Oxo acid <=> 6-Amino-2-oxohexanoate + D-Amino acid (R02851, EC 2.6.1.21). Catalysed by D-alanine transaminase: CPC19_04065.

This pathway is Lysine degradation - Cycloclasticus sp. PY97N.
KEGG pathway cyy00310
Class: Metabolism > Amino acid metabolism
